GCA_013009555.1 (dienerlab/2026_strain_course): 3-chlorocatechol degradation II (ortho)
Organism: an organism or community that the file does not name
3 reactions and 1 gene.

1. 3-oxoadipate:NAD+ oxidoreductase (rxn02141_c0), EC 1.3.1.32
   H+ + NADH + Maleylacetate → NAD + 3-Oxoadipate  (cytosol)
   Genes: CP046176_1_517

2. 3-oxoadipate:NADP+ oxidoreductase (rxn02142_c0), EC 1.3.1.32
   H+ + NADPH + Maleylacetate → NADP + 3-Oxoadipate  (cytosol)
   Genes: CP046176_1_517

3. maleylacetate reductase (rxn16086_c0), EC 1.3.1.32
   H+ + NADH + 5-Methylmaleylacetate → NAD + 2-Methyl-3-oxoadipate  (cytosol)
   Genes: CP046176_1_517